Pathway: Cysteine and methionine metabolism - Mycoplasmoides genitalium M6282
KEGG pathway mgq00270
Organism: Mycoplasmoides genitalium M6282 (Prokaryotes > Bacteria > Mycoplasmatota > Mycoplasmoides)
Derived from the reference map by orthology, which does not show that the pathway is active here.
Class: Metabolism > Amino acid metabolism

Reactions
* L-Methionine => S-Adenosyl-L-methionine. Orthophosphate + Diphosphate + S-Adenosyl-L-methionine <=> ATP + L-Methionine + H2O (R00177, EC 2.5.1.6). Catalysed by S-adenosylmethionine synthetase: CM3_00270.
* Mercaptopyruvate => 3-Mercaptolactate. 3-Mercaptolactate + NAD+ <=> Mercaptopyruvate + NADH + H+ (R03104, EC 1.1.1.27). Catalysed by L-lactate dehydrogenase: CM3_02835.
